Fatty acid synthesis in Clostridioides difficile ATCC 43255
Subsystem of AGORA2 Clostridioides difficile ATCC 43255, a genome-scale metabolic model of Clostridioides difficile ATCC 43255, version 2.01. It holds 109 reactions and 8 genes.

1. 10-methyl-undecanoyl-ACPmalonyl-[acyl-carrier-protein] C-acyltransferase (decarboxylating) (3OAS10M11), EC 2.3.1.41
   10-methyl-undecanoyl-ACP + H+ + Malonyl-[acyl-carrier protein] → 12-methyl-3-oxo-tridecanoyl-ACP + acyl carrier protein + CO2  (cytosol)
   Genes: UAB_RS0206540 and UAB_RS0206565

2. 12-methyl-3-oxo-tridecanoyl-ACPNADP+ oxidoreductase (3OAR12M13), EC 1.1.1.100
   12-methyl-3-oxo-tridecanoyl-ACP + H+ + NADPH ⇌ 12-methyl-3-hydroxy-tridecanoyl-ACP + NADP+  (cytosol)
   Genes: UAB_RS0201080 or UAB_RS0206555 or UAB_RS0214180

3. 12-methyl-tridecanoyl-ACPmalonyl-[acyl-carrier-protein] C-acyltransferase (decarboxylating) (3OAS12M13), EC 2.3.1.41
   12-methyl-tridecanoyl-ACP + H+ + Malonyl-[acyl-carrier protein] → 14-methyl-3-oxo-pentadecanoyl-ACP + acyl carrier protein + CO2  (cytosol)
   Genes: UAB_RS0206540 and UAB_RS0206565

4. 14-methyl-3-oxo-pentadecanoyl-ACPNADP+ oxidoreductase (3OAR14M15), EC 1.1.1.100
   14-methyl-3-oxo-pentadecanoyl-ACP + H+ + NADPH ⇌ 14-methyl-3-hydroxy-pentadecanoyl-ACP + NADP+  (cytosol)
   Genes: UAB_RS0206555 or UAB_RS0201080 or UAB_RS0214180

5. 2-methylpropionyl-ACPmalonyl-[acyl-carrier-protein] C-acyltransferase (decarboxylating) (3OAS2M3), EC 2.3.1.41
   2-methylpropionyl-ACP,isobutyryl-ACP + H+ + Malonyl-[acyl-carrier protein] → 4-methyl-3-oxo-pentanoyl-ACP + acyl carrier protein + CO2  (cytosol)
   Genes: UAB_RS0206540 and UAB_RS0206565

6. 4-methyl-3-oxo-pentanoyl-ACPNADP+ oxidoreductase (3OAR4M5), EC 1.1.1.100
   4-methyl-3-oxo-pentanoyl-ACP + H+ + NADPH ⇌ 4-methyl-3-hydroxy-pentanoyl-ACP + NADP+  (cytosol)
   Genes: UAB_RS0201080 or UAB_RS0206555 or UAB_RS0214180

7. 3-methylbutanoyl-ACPmalonyl-[acyl-carrier-protein] C-acyltransferase (decarboxylating) (3OAS3M4), EC 2.3.1.41
   3-methylbutanoyl-ACP,isovaleryl-ACP + H+ + Malonyl-[acyl-carrier protein] → 5-methyl-3-oxo-hexanoyl-ACP + acyl carrier protein + CO2  (cytosol)
   Genes: UAB_RS0206540 and UAB_RS0206565

8. 5-methyl-3-oxo-hexanoyl-ACPNADP+ oxidoreductase (3OAR5M6), EC 1.1.1.100
   5-methyl-3-oxo-hexanoyl-ACP + H+ + NADPH ⇌ 5-methyl-3-hydroxy-hexanoyl-ACP + NADP+  (cytosol)
   Genes: UAB_RS0206555 or UAB_RS0201080 or UAB_RS0214180

9. 5-methyl-3-hydroxy-hexanoyl-ACP hydro-lyase (3HAD5M6), EC 4.2.1.59
   5-methyl-3-hydroxy-hexanoyl-ACP → 5-methyl-trans-hex-2-enoyl-ACP + H2O  (cytosol)

10. 5mthex2eACP[c][e]:nad[c]P+ oxidoreductase (A-specific) (EAR5M6), EC 1.3.1.10
   5-methyl-trans-hex-2-enoyl-ACP + H+ + NADPH → 5-methyl-hexanoyl-ACP + NADP+  (cytosol)

11. 5-methyl-hexanoyl-ACPmalonyl-[acyl-carrier-protein] C-acyltransferase (decarboxylating) (3OAS5M6), EC 2.3.1.41
   5-methyl-hexanoyl-ACP + H+ + Malonyl-[acyl-carrier protein] → 7-methyl-3-oxo-octanoyl-ACP + acyl carrier protein + CO2  (cytosol)
   Genes: UAB_RS0206565 and UAB_RS0206540

12. 7-methyl-3-oxo-octanoyl-ACPNADP+ oxidoreductase (3OAR7M8), EC 1.1.1.100
   7-methyl-3-oxo-octanoyl-ACP + H+ + NADPH ⇌ 7-methyl-3-hydroxy-octanoyl-ACP + NADP+  (cytosol)
   Genes: UAB_RS0214180 or UAB_RS0206555 or UAB_RS0201080

13. 7-methyl-3-hydroxy-octanoyl-ACP hydro-lyase (3HAD7M8), EC 4.2.1.59
   7-methyl-3-hydroxy-octanoyl-ACP → 7-methyl-trans-oct-2-enoyl-ACP + H2O  (cytosol)

14. 7mtoct2eACP[c][e]:nad[c]P+ oxidoreductase (A-specific) (EAR7M8), EC 1.3.1.10
   7-methyl-trans-oct-2-enoyl-ACP + H+ + NADPH → 7-methyl-octanoyl-ACP + NADP+  (cytosol)

15. 7-methyl-octanoyl-ACPmalonyl-[acyl-carrier-protein] C-acyltransferase (decarboxylating) (3OAS7M8), EC 2.3.1.41
   7-methyl-octanoyl-ACP + H+ + Malonyl-[acyl-carrier protein] → 9-methyl-3-oxo-decanoyl-ACP + acyl carrier protein + CO2  (cytosol)
   Genes: UAB_RS0206565 and UAB_RS0206540

16. 9-methyl-3-oxo-decanoyl-ACPNADP+ oxidoreductase (3OAR9M10), EC 1.1.1.100
   9-methyl-3-oxo-decanoyl-ACP + H+ + NADPH ⇌ 9-methyl-3-hydroxy-decanoyl-ACP + NADP+  (cytosol)
   Genes: UAB_RS0214180 or UAB_RS0201080 or UAB_RS0206555

17. 9-methyl-3-hydroxy-decanoyl-ACP hydro-lyase (3HAD9M10), EC 4.2.1.59
   9-methyl-3-hydroxy-decanoyl-ACP → 9-methyl-trans-dec-2-enoyl-ACP + H2O  (cytosol)

18. 9mtdec2eACP[c][e]:nad[c]P+ oxidoreductase (A-specific (EAR9M10), EC 1.3.1.10
   9-methyl-trans-dec-2-enoyl-ACP + H+ + NADPH → 9-methyl-decanoyl-ACP + NADP+  (cytosol)

19. 9-methyl-decanoyl-ACPmalonyl-[acyl-carrier-protein] C-acyltransferase (decarboxylating) (3OAS9M10), EC 2.3.1.41
   9-methyl-decanoyl-ACP + H+ + Malonyl-[acyl-carrier protein] → 11-methyl-3-oxo-dodecanoyl-ACP + acyl carrier protein + CO2  (cytosol)
   Genes: UAB_RS0206540 and UAB_RS0206565

20. 11-methyl-3-oxo-dodecanoyl-ACPNADP+ oxidoreductase (3OAR11M12), EC 1.1.1.100
   11-methyl-3-oxo-dodecanoyl-ACP + H+ + NADPH ⇌ 11-methyl-3-hydroxy-dodecanoyl-ACP + NADP+  (cytosol)
   Genes: UAB_RS0206555 or UAB_RS0201080 or UAB_RS0214180

21. 11-methyl-3-hydroxy-dodecanoyl-ACP hydro-lyase (3HAD11M12), EC 4.2.1.59
   11-methyl-3-hydroxy-dodecanoyl-ACP → 11-methyl-trans-dodec-2-enoyl-ACP + H2O  (cytosol)

22. 11mtddec2eACP[c][e]:nad[c]P+ oxidoreductase (A-specific) (EAR11M12), EC 1.3.1.10
   11-methyl-trans-dodec-2-enoyl-ACP + H+ + NADPH → 11-methyl-dodecanoyl-ACP + NADP+  (cytosol)

23. 11-methyl-dodecanoyl-ACPmalonyl-[acyl-carrier-protein] C-acyltransferase (decarboxylating) (3OAS11M12), EC 2.3.1.41
   11-methyl-dodecanoyl-ACP + H+ + Malonyl-[acyl-carrier protein] → 13-methyl-3-oxo-tetra-decanoyl-ACP + acyl carrier protein + CO2  (cytosol)
   Genes: UAB_RS0206565 and UAB_RS0206540

24. 13-methyl-3-oxo-tetra-decanoyl-ACPNADP+ oxidoreductase (3OAR13M14), EC 1.1.1.100
   13-methyl-3-oxo-tetra-decanoyl-ACP + H+ + NADPH ⇌ 13-methyl-3-hydroxy-tetra-decanoyl-ACP + NADP+  (cytosol)
   Genes: UAB_RS0214180 or UAB_RS0201080 or UAB_RS0206555

25. 13-methyl-3-hydroxy-tetra-decanoyl-ACP hydro-lyase (3HAD13M14), EC 4.2.1.59
   13-methyl-3-hydroxy-tetra-decanoyl-ACP → 13-methyl-trans-tetra-dec-2-enoyl-ACP + H2O  (cytosol)

26. 13mtmrs2eACP[c][e]:nad[c]P+ oxidoreductase (A-specific) (EAR13M14), EC 1.3.1.10
   13-methyl-trans-tetra-dec-2-enoyl-ACP + H+ + NADPH → 13-methyl-tetra-decanoyl-ACP + NADP+  (cytosol)

27. 13-methyl-tetra-decanoyl-ACPmalonyl-[acyl-carrier-protein] C-acyltransferase (decarboxylating) (3OAS13M14), EC 2.3.1.41
   13-methyl-tetra-decanoyl-ACP + H+ + Malonyl-[acyl-carrier protein] → 15-methyl-3-oxo-hexa-decanoyl-ACP + acyl carrier protein + CO2  (cytosol)
   Genes: UAB_RS0206565 and UAB_RS0206540

28. 15-methyl-3-oxo-hexa-decanoyl-ACPNADP+ oxidoreductase (3OAR15M16), EC 1.1.1.100
   15-methyl-3-oxo-hexa-decanoyl-ACP + H+ + NADPH ⇌ 15-methyl-3-hydroxy-hexa-decanoyl-ACP + NADP+  (cytosol)
   Genes: UAB_RS0214180 or UAB_RS0201080 or UAB_RS0206555

29. 15-methyl-3-hydroxy-hexa-decanoyl-ACP hydro-lyase (3HAD15M16), EC 4.2.1.59
   15-methyl-3-hydroxy-hexa-decanoyl-ACP → 15-methyl-trans-hexa-dec-2-enoyl-ACP + H2O  (cytosol)

30. 15mtpalm2eACP[c][e]:nad[c]P+ oxidoreductase (A-specific) (EAR15M16), EC 1.3.1.10
   15-methyl-trans-hexa-dec-2-enoyl-ACP + H+ + NADPH → 15-methyl-hexa-decanoyl-ACP + NADP+  (cytosol)

31. 4-methyl-3-oxo-hexanoyl-ACPmalonyl-[acyl-carrier-protein] C-acyltransferase (decarboxylating) (3OAS4M3O6), EC 2.3.1.41
   2-methylbutanoyl-ACP,2-methylbutyryl-ACP + H+ + Malonyl-[acyl-carrier protein] → 4-methyl-3-oxo-hexanoyl-ACP + acyl carrier protein + CO2  (cytosol)
   Genes: UAB_RS0206565 and UAB_RS0206540

32. 4-methyl-3-oxo-hexanoyl-ACPNADP+ oxidoreductase (3OAR4M6), EC 1.1.1.100
   4-methyl-3-oxo-hexanoyl-ACP + H+ + NADPH ⇌ 4-methyl-3-hydroxy-hexanoyl-ACP + NADP+  (cytosol)
   Genes: UAB_RS0214180 or UAB_RS0201080 or UAB_RS0206555

33. 4-methyl-3-hydroxy-hexanoyl-ACP hydro-lyase (3HAD4M6), EC 4.2.1.59
   4-methyl-3-hydroxy-hexanoyl-ACP → 4-methyl-trans-hex-2-enoyl-ACP + H2O  (cytosol)

34. 4mthex2eACP[c][e]:nad[c]P+ oxidoreductase (A-specific) (EAR4M6), EC 1.3.1.10
   4-methyl-trans-hex-2-enoyl-ACP + H+ + NADPH → 4-methyl-hexanoyl-ACP + NADP+  (cytosol)

35. 4-methyl-hexanoyl-ACPmalonyl-[acyl-carrier-protein] C-acyltransferase (decarboxylating) (3OAS4M6), EC 2.3.1.41
   4-methyl-hexanoyl-ACP + H+ + Malonyl-[acyl-carrier protein] → 6-methyl-3-oxo-octanoyl-ACP + acyl carrier protein + CO2  (cytosol)
   Genes: UAB_RS0206565 and UAB_RS0206540

36. 6-methyl-3-oxo-octanoyl-ACPNADP+ oxidoreductase (3OAR6M8), EC 1.1.1.100
   6-methyl-3-oxo-octanoyl-ACP + H+ + NADPH ⇌ 6-methyl-3-hydroxy-octanoyl-ACP + NADP+  (cytosol)
   Genes: UAB_RS0206555 or UAB_RS0201080 or UAB_RS0214180

37. 6-methyl-3-hydroxy-octanoyl-ACP hydro-lyase (3HAD6M8), EC 4.2.1.59
   6-methyl-3-hydroxy-octanoyl-ACP → 6-methyl-trans-oct-2-enoyl-ACP + H2O  (cytosol)

38. 6mtoct2eACP[c][e]:nad[c]P+ oxidoreductase (A-specific) (EAR6M8), EC 1.3.1.10
   6-methyl-trans-oct-2-enoyl-ACP + H+ + NADPH → 6-methyl-octanoyl-ACP + NADP+  (cytosol)

39. 6-methyl-octanoyl-ACPmalonyl-[acyl-carrier-protein] C-acyltransferase (decarboxylating) (3OAS6M8), EC 2.3.1.41
   6-methyl-octanoyl-ACP + H+ + Malonyl-[acyl-carrier protein] → 8-methyl-3-oxo-decanoyl-ACP + acyl carrier protein + CO2  (cytosol)
   Genes: UAB_RS0206540 and UAB_RS0206565

40. 8-methyl-3-oxo-decanoyl-ACPNADP+ oxidoreductase (3OAR8M10), EC 1.1.1.100
   8-methyl-3-oxo-decanoyl-ACP + H+ + NADPH ⇌ 8-methyl-3-hydroxy-decanoyl-ACP + NADP+  (cytosol)
   Genes: UAB_RS0201080 or UAB_RS0206555 or UAB_RS0214180

41. 8-methyl-3-hydroxy-decanoyl-ACP hydro-lyase (3HAD8M10), EC 4.2.1.59
   8-methyl-3-hydroxy-decanoyl-ACP → 8-methyl-trans-dec-2-enoyl-ACP + H2O  (cytosol)

42. 8mtdec2eACP[c][e]:nad[c]P+ oxidoreductase (A-specific) (EAR8M10), EC 1.3.1.10
   8-methyl-trans-dec-2-enoyl-ACP + H+ + NADPH → 8-methyl-decanoyl-ACP + NADP+  (cytosol)

43. 8-methyl-decanoyl-ACPmalonyl-[acyl-carrier-protein] C-acyltransferase (decarboxylating) (3OAS8M10), EC 2.3.1.41
   8-methyl-decanoyl-ACP + H+ + Malonyl-[acyl-carrier protein] → 10-methyl-3-oxo-dodecanoyl-ACP + acyl carrier protein + CO2  (cytosol)
   Genes: UAB_RS0206565 and UAB_RS0206540

44. 10-methyl-3-oxo-dodecanoyl-ACPNADP+ oxidoreductase (3OAR10M12), EC 1.1.1.100
   10-methyl-3-oxo-dodecanoyl-ACP + H+ + NADPH ⇌ 10-methyl-3-hydroxy-dodecanoyl-ACP + NADP+  (cytosol)
   Genes: UAB_RS0214180 or UAB_RS0201080 or UAB_RS0206555

45. 10-methyl-3-hydroxy-dodecanoyl-ACP hydro-lyase (3HAD10M12), EC 4.2.1.59
   10-methyl-3-hydroxy-dodecanoyl-ACP → 10-methyl-trans-dodec-2-enoyl-ACP + H2O  (cytosol)

46. 10mtddec2eACP[c][e]:nad[c]P+ oxidoreductase (A-specific) (EAR10M12), EC 1.3.1.10
   10-methyl-trans-dodec-2-enoyl-ACP + H+ + NADPH → 10-methyl-dodecanoyl-ACP + NADP+  (cytosol)

47. 10-methyl-dodecanoyl-ACPmalonyl-[acyl-carrier-protein] C-acyltransferase (decarboxylating) (3OAS10M12), EC 2.3.1.41
   10-methyl-dodecanoyl-ACP + H+ + Malonyl-[acyl-carrier protein] → 12-methyl-3-oxo-tetra-decanoyl-ACP + acyl carrier protein + CO2  (cytosol)
   Genes: UAB_RS0206540 and UAB_RS0206565

48. 12-methyl-3-oxo-tetra-decanoyl-ACPNADP+ oxidoreductase (3OAR12M14), EC 1.1.1.100
   12-methyl-3-oxo-tetra-decanoyl-ACP + H+ + NADPH ⇌ 12-methyl-3-hydroxy-tetra-decanoyl-ACP + NADP+  (cytosol)
   Genes: UAB_RS0201080 or UAB_RS0206555 or UAB_RS0214180

49. 12-methyl-3-hydroxy-tetra-decanoyl-ACP hydro-lyase (3HAD12M14), EC 4.2.1.59
   12-methyl-3-hydroxy-tetra-decanoyl-ACP → 12-methyl-trans-tetra-dec-2-enoyl-ACP + H2O  (cytosol)

50. 12mtmrs2eACP[c][e]:nad[c]P+ oxidoreductase (A-specific) (EAR12M14), EC 1.3.1.10
   12-methyl-trans-tetra-dec-2-enoyl-ACP + H+ + NADPH → 12-methyl-tetra-decanoyl-ACP + NADP+  (cytosol)

51. 12-methyl-tetra-decanoyl-ACPmalonyl-[acyl-carrier-protein] C-acyltransferase (decarboxylating) (3OAS12M14), EC 2.3.1.41
   12-methyl-tetra-decanoyl-ACP + H+ + Malonyl-[acyl-carrier protein] → 14-methyl-3-oxo-hexa-decanoyl-ACP + acyl carrier protein + CO2  (cytosol)
   Genes: UAB_RS0206540 and UAB_RS0206565

52. 14-methyl-3-oxo-hexa-decanoyl-ACPNADP+ oxidoreductase (3OAR14M16), EC 1.1.1.100
   14-methyl-3-oxo-hexa-decanoyl-ACP + H+ + NADPH ⇌ 14-methyl-3-hydroxy-hexa-decanoyl-ACP + NADP+  (cytosol)
   Genes: UAB_RS0206555 or UAB_RS0201080 or UAB_RS0214180

53. 14-methyl-3-hydroxy-hexa-decanoyl-ACP hydro-lyase (3HAD14M16), EC 4.2.1.59
   14-methyl-3-hydroxy-hexa-decanoyl-ACP → 14-methyl-trans-hexa-dec-2-enoyl-ACP + H2O  (cytosol)

54. 14mtpalm2eACP[c][e]:nad[c]P+ oxidoreductase (A-specific) (EAR14M16), EC 1.3.1.10
   14-methyl-trans-hexa-dec-2-enoyl-ACP + H+ + NADPH → 14-methyl-hexa-decanoyl-ACP + NADP+  (cytosol)

55. 4-methyl-pentanoyl-ACPmalonyl-[acyl-carrier-protein] C-acyltransferase (decarboxylating) (3OAS4M5), EC 2.3.1.41
   4-methyl-pentanoyl-ACP + H+ + Malonyl-[acyl-carrier protein] → 6-methyl-3-oxo-heptanoyl-ACP + acyl carrier protein + CO2  (cytosol)
   Genes: UAB_RS0206540 and UAB_RS0206565

56. 6-methyl-3-oxo-heptanoyl-ACPNADP+ oxidoreductase (3OAR6M7), EC 1.1.1.100
   6-methyl-3-oxo-heptanoyl-ACP + H+ + NADPH ⇌ 6-methyl-3-hydroxy-heptanoyl-ACP + NADP+  (cytosol)
   Genes: UAB_RS0214180 or UAB_RS0201080 or UAB_RS0206555

57. 6-methyl-heptanoyl-ACPmalonyl-[acyl-carrier-protein] C-acyltransferase (decarboxylating) (3OAS6M7), EC 2.3.1.41
   6-methyl-heptanoyl-ACP + H+ + Malonyl-[acyl-carrier protein] → 8-methyl-3-oxo-nonanoyl-ACP + acyl carrier protein + CO2  (cytosol)
   Genes: UAB_RS0206565 and UAB_RS0206540

58. 8-methyl-3-oxo-nonanoyl-ACPNADP+ oxidoreductase (3OAR8M9), EC 1.1.1.100
   8-methyl-3-oxo-nonanoyl-ACP + H+ + NADPH ⇌ 8-methyl-3-hydroxy-nonanoyl-ACP + NADP+  (cytosol)
   Genes: UAB_RS0206555 or UAB_RS0201080 or UAB_RS0214180

59. 8-methyl-nonanoyl-ACPmalonyl-[acyl-carrier-protein] C-acyltransferase (decarboxylating) (3OAS8M9), EC 2.3.1.41
   8-methyl-nonanoyl-ACP + H+ + Malonyl-[acyl-carrier protein] → 10-methyl-3-oxo-undecanoyl-ACP + acyl carrier protein + CO2  (cytosol)
   Genes: UAB_RS0206565 and UAB_RS0206540

60. 10-methyl-3-oxo-undecanoyl-ACPNADP+ oxidoreductase (3OAR10M11), EC 1.1.1.100
   10-methyl-3-oxo-undecanoyl-ACP + H+ + NADPH ⇌ 10-methyl-3-hydroxy-undecanoyl-ACP + NADP+  (cytosol)
   Genes: UAB_RS0214180 or UAB_RS0201080 or UAB_RS0206555

61. 3-hydroxyacyl-CoA dehydratase (3-hydroxyisobutyryl-CoA) (ECOAH12), EC 4.2.1.17
   2-Methylprop-2-enoyl-CoA + H2O → (S)-3-Hydroxyisobutyryl-CoA  (cytosol)

62. 3-hydroxyacyl-CoA ((R)-3-hydroxybutanoyl-CoA) (ECOAH1R), EC 4.2.1.55
   (R)-3-hydroxybutanoyl-CoA(4-) ⇌ crotonoyl-CoA(4-) + H2O  (cytosol)
   Genes: UAB_RS0206030 or UAB_RS0205145

63. 3-hydroxyacyl-CoA dehydratase (3-hydroxybutanoyl-CoA) (ECOAH1), EC 4.2.1.17
   (S)-3-hydroxybutanoyl-CoA(4-) ⇌ crotonoyl-CoA(4-) + H2O  (cytosol)

64. 2-Methylprop-2-enoyl-CoA (2-Methylbut-2-enoyl-CoA) (ECOAH9), EC 4.2.1.17
   2-methylcrotonoyl-CoA(4-) + H2O ⇌ (2S,3S)-3-hydroxy-2-methylbutanoyl-CoA(4-)  (cytosol)

65. 3-hydroxyacyl-CoA dehydrogenase (2-Methylacetoacetyl-CoA) (HACD9), EC 1.1.1.35
   (2S,3S)-3-hydroxy-2-methylbutanoyl-CoA(4-) + NAD+ ⇌ 2-methylacetoacetyl-CoA(4-) + H+ + NADH  (cytosol)

66. Fatty-Acid- Coenzyme A Ligase (Tetradecanoate) (FACOAL140i), EC 6.2.1.3
   ATP + CoA + tetradecanoate (n-C14:0) → AMP + Diphosphate + Tetradecanoyl-CoA (n-C14:0CoA)  (cytosol)
   Genes: UAB_RS0215885

67. C160 Fatty Acid Activation (FACOAL160i), EC 6.2.1.3
   ATP + CoA + Hexadecanoate (n-C16:0) → AMP + Palmitoyl-CoA (n-C16:0CoA) + Diphosphate  (cytosol)
   Genes: UAB_RS0215885

68. Fatty-Acid- Coenzyme A Ligase (Hexadecenoate) (FACOAL161)
   ATP + CoA + Hexadecenoate (n-C16:1) ⇌ AMP + Hexadecenoyl-CoA (n-C16:1CoA) + Diphosphate  (cytosol)
   Genes: UAB_RS0215885

69. C180 Fatty Acid Activation (FACOAL180i), EC 6.2.1.3
   ATP + CoA + octadecanoate (n-C18:0) → AMP + Diphosphate + Stearoyl-CoA (n-C18:0CoA)  (cytosol)
   Genes: UAB_RS0215885

70. C181 Fatty Acid Activation (FACOAL181i), EC 6.2.1.3
   ATP + CoA + octadecenoate (n-C18:1) → AMP + Octadecenoyl-CoA (n-C18:1CoA) + Diphosphate  (cytosol)
   Genes: UAB_RS0215885

71. fatty-acid--CoA ligase (ANTEISO15) (FACOALAI15), EC 6.2.1.3
   ATP + CoA + Fatty acid (Anteiso-C15:0) ⇌ fa4coa,Anteiso-C15:0 CoA Anteisopentadecanoyl-CoA + AMP + Diphosphate  (cytosol)
   Genes: UAB_RS0215885

72. fatty-acid--CoA ligase (ANTEISO17) (FACOALAI17), EC 6.2.1.3
   ATP + CoA + Fatty acid (Anteiso-C17:0) ⇌ fa12coa,Anteiso-C17:0 CoA Anteisoheptadecanoyl-CoA + AMP + Diphosphate  (cytosol)
   Genes: UAB_RS0215885

73. fatty-acid--CoA ligase (ISO14) (FACOALI14), EC 6.2.1.3
   ATP + CoA + Fatty acid (Iso-C14:0) ⇌ AMP + fa1coa,Iso-C14:0 CoA Isotetradecanoyl-CoA + Diphosphate  (cytosol)
   Genes: UAB_RS0215885

74. fatty-acid--CoA ligase (ISO15) (FACOALI15), EC 6.2.1.3
   ATP + CoA + Fatty acid (Iso-C15:0) ⇌ AMP + fa3coa,Iso-C15:0 CoA Isopentadecanoyl-CoA + Diphosphate  (cytosol)
   Genes: UAB_RS0215885

75. fatty-acid--CoA ligase (ISO16) (FACOALI16), EC 6.2.1.3
   ATP + CoA + Fatty acid (iso-C16:0) ⇌ AMP + fa6coa,Iso-C16:0 CoA Isohexadecanoyl-CoA + Diphosphate  (cytosol)
   Genes: UAB_RS0215885

76. fatty-acid--CoA ligase (ISO17) (FACOALI17), EC 6.2.1.3
   ATP + CoA + Fatty acid (Iso-C17:0) ⇌ AMP + fa11coa, Iso-C17:0 CoA Isoheptadecanoyl-CoA + Diphosphate  (cytosol)
   Genes: UAB_RS0215885

77. 3-hydroxyacyl-CoA dehydrogenase (acetoacetyl-CoA) (HACD1), EC 1.1.1.35
   Acetoacetyl-CoA + H+ + NADH ⇌ (S)-3-hydroxybutanoyl-CoA(4-) + NAD+  (cytosol)

78. beta-ketoacyl-ACP synthase (KAS14), EC 2.3.1.41
   Acetyl-ACP + H+ + Malonyl-[acyl-carrier protein] → acyl carrier protein + Acetoacetyl-ACP + CO2  (cytosol)
   Genes: UAB_RS0206565 and UAB_RS0206540

79. 3-oxoacyl-[acyl-carrier-protein] reductase (n-C4:0) (3OAR40), EC 1.1.1.100
   Acetoacetyl-ACP + H+ + NADPH ⇌ (3R)-3-Hydroxyacyl-[acyl-carrier protein] + NADP+  (cytosol)
   Genes: UAB_RS0214180 or UAB_RS0201080 or UAB_RS0206555

80. 3-hydroxyacyl-[acyl-carrier-protein] dehydratase (n-C4:0) (3HAD40), EC 4.2.1.59
   (3R)-3-Hydroxyacyl-[acyl-carrier protein] → But-2-enoyl-[acyl-carrier protein] + H2O  (cytosol)

81. enoyl-[acyl-carrier-protein] reductase (NADH) (n-C4:0) (EAR40x), EC 1.3.1.9
   But-2-enoyl-[acyl-carrier protein] + H+ + NADH → Butyryl-ACP (n-C4:0ACP) + NAD+  (cytosol)

82. 3-oxoacyl-[acyl-carrier-protein] synthase (n-C6:0) (3OAS60), EC 2.3.1.41
   Butyryl-ACP (n-C4:0ACP) + H+ + Malonyl-[acyl-carrier protein] → 3-Oxohexanoyl-[acyl-carrier protein] + acyl carrier protein + CO2  (cytosol)
   Genes: UAB_RS0206565 and UAB_RS0206540

83. 3-oxoacyl-[acyl-carrier-protein] reductase (n-C6:0) (3OAR60), EC 1.1.1.100
   3-Oxohexanoyl-[acyl-carrier protein] + H+ + NADPH ⇌ (R)-3-Hydroxyhexanoyl-[acyl-carrier protein] + NADP+  (cytosol)
   Genes: UAB_RS0206555 or UAB_RS0201080 or UAB_RS0214180

84. 3-hydroxyacyl-[acyl-carrier-protein] dehydratase (n-C6:0) (3HAD60), EC 4.2.1.59
   (R)-3-Hydroxyhexanoyl-[acyl-carrier protein] → H2O + trans-Hex-2-enoyl-[acyl-carrier protein]  (cytosol)

85. enoyl-[acyl-carrier-protein] reductase (NADH) (n-C6:0) (EAR60x), EC 1.3.1.9
   H+ + NADH + trans-Hex-2-enoyl-[acyl-carrier protein] → Hexanoyl-ACP (n-C6:0ACP) + NAD+  (cytosol)

86. 3-oxoacyl-[acyl-carrier-protein] synthase (n-C8:0) (3OAS80), EC 2.3.1.41
   H+ + Hexanoyl-ACP (n-C6:0ACP) + Malonyl-[acyl-carrier protein] → 3-Oxooctanoyl-[acyl-carrier protein] + acyl carrier protein + CO2  (cytosol)
   Genes: UAB_RS0206565 and UAB_RS0206540

87. 3-oxoacyl-[acyl-carrier-protein] reductase (n-C8:0) (3OAR80), EC 1.1.1.100
   3-Oxooctanoyl-[acyl-carrier protein] + H+ + NADPH ⇌ (R)-3-Hydroxyoctanoyl-[acyl-carrier protein] + NADP+  (cytosol)
   Genes: UAB_RS0214180 or UAB_RS0201080 or UAB_RS0206555

88. 3-hydroxyacyl-[acyl-carrier-protein] dehydratase (n-C8:0) (3HAD80), EC 4.2.1.59
   (R)-3-Hydroxyoctanoyl-[acyl-carrier protein] → H2O + trans-Oct-2-enoyl-[acyl-carrier protein]  (cytosol)

89. enoyl-[acyl-carrier-protein] reductase (NADH) (n-C8:0) (EAR80x), EC 1.3.1.9
   H+ + NADH + trans-Oct-2-enoyl-[acyl-carrier protein] → NAD+ + Octanoyl-ACP (n-C8:0ACP)  (cytosol)

90. 3-oxoacyl-[acyl-carrier-protein] synthase (n-C10:0) (3OAS100), EC 2.3.1.41
   H+ + Malonyl-[acyl-carrier protein] + Octanoyl-ACP (n-C8:0ACP) → 3-Oxodecanoyl-[acyl-carrier protein] + acyl carrier protein + CO2  (cytosol)
   Genes: UAB_RS0206565 and UAB_RS0206540

91. 3-oxoacyl-[acyl-carrier-protein] reductase (n-C10:0) (3OAR100), EC 1.1.1.100
   3-Oxodecanoyl-[acyl-carrier protein] + H+ + NADPH ⇌ (R)-3-Hydroxydecanoyl-[acyl-carrier protein] + NADP+  (cytosol)
   Genes: UAB_RS0206555 or UAB_RS0201080 or UAB_RS0214180

92. 3-hydroxyacyl-[acyl-carrier-protein] dehydratase (n-C10:0) (3HAD100), EC 4.2.1.59
   (R)-3-Hydroxydecanoyl-[acyl-carrier protein] → H2O + trans-Dec-2-enoyl-[acyl-carrier protein]  (cytosol)

93. enoyl-[acyl-carrier-protein] reductase (NADH) (n-C10:0) (EAR100x), EC 1.3.1.9
   H+ + NADH + trans-Dec-2-enoyl-[acyl-carrier protein] → Decanoyl-ACP (n-C10:0ACP) + NAD+  (cytosol)

94. 3-oxoacyl-[acyl-carrier-protein] synthase (n-C12:0) (3OAS120), EC 2.3.1.41
   Decanoyl-ACP (n-C10:0ACP) + H+ + Malonyl-[acyl-carrier protein] → 3-Oxododecanoyl-[acyl-carrier protein] + acyl carrier protein + CO2  (cytosol)
   Genes: UAB_RS0206565 and UAB_RS0206540

95. 3-oxoacyl-[acyl-carrier-protein] reductase (n-C12:0) (3OAR120), EC 1.1.1.100
   3-Oxododecanoyl-[acyl-carrier protein] + H+ + NADPH ⇌ (R)-3-Hydroxydodecanoyl-[acyl-carrier protein] + NADP+  (cytosol)
   Genes: UAB_RS0201080 or UAB_RS0206555 or UAB_RS0214180

96. 3-hydroxyacyl-[acyl-carrier-protein] dehydratase (n-C12:0) (3HAD120), EC 4.2.1.59
   (R)-3-Hydroxydodecanoyl-[acyl-carrier protein] → H2O + trans-Dodec-2-enoyl-[acyl-carrier protein]  (cytosol)

97. enoyl-[acyl-carrier-protein] reductase (NADH) (n-C12:0) (EAR120x), EC 1.3.1.9
   H+ + NADH + trans-Dodec-2-enoyl-[acyl-carrier protein] → Dodecanoyl-ACP (n-C12:0ACP) + NAD+  (cytosol)

98. 3-oxoacyl-[acyl-carrier-protein] synthase (n-C14:0) (3OAS140), EC 2.3.1.41
   Dodecanoyl-ACP (n-C12:0ACP) + H+ + Malonyl-[acyl-carrier protein] → 3-Oxotetradecanoyl-[acyl-carrier protein] + acyl carrier protein + CO2  (cytosol)
   Genes: UAB_RS0206540 and UAB_RS0206565

99. 3-oxoacyl-[acyl-carrier-protein] reductase (n-C14:0) (3OAR140), EC 1.1.1.100
   3-Oxotetradecanoyl-[acyl-carrier protein] + H+ + NADPH ⇌ (R)-3-Hydroxytetradecanoyl-[acyl-carrier protein] + NADP+  (cytosol)
   Genes: UAB_RS0214180 or UAB_RS0201080 or UAB_RS0206555

100. 3-hydroxyacyl-[acyl-carrier-protein] dehydratase (n-C14:0) (3HAD140), EC 4.2.1.59
   (R)-3-Hydroxytetradecanoyl-[acyl-carrier protein] → H2O + trans-Tetradec-2-enoyl-[acyl-carrier protein]  (cytosol)

101. enoyl-[acyl-carrier-protein] reductase (NADH) (n-C14:0) (EAR140x), EC 1.3.1.9
   H+ + NADH + trans-Tetradec-2-enoyl-[acyl-carrier protein] → Myristoyl-ACP (n-C14:0ACP) + NAD+  (cytosol)

102. 3-oxoacyl-[acyl-carrier-protein] synthase (n-C16:0) (3OAS160), EC 2.3.1.41
   H+ + Malonyl-[acyl-carrier protein] + Myristoyl-ACP (n-C14:0ACP) → 3-Oxohexadecanoyl-[acyl-carrier protein] + acyl carrier protein + CO2  (cytosol)
   Genes: UAB_RS0206565 and UAB_RS0206540

103. 3-oxoacyl-[acyl-carrier-protein] reductase (n-C16:0) (3OAR160), EC 1.1.1.100
   3-Oxohexadecanoyl-[acyl-carrier protein] + H+ + NADPH ⇌ R-3-hydroxypalmitoyl-[acyl-carrier protein] + NADP+  (cytosol)
   Genes: UAB_RS0201080 or UAB_RS0206555 or UAB_RS0214180

104. 3-hydroxyacyl-[acyl-carrier-protein] dehydratase (n-C16:0) (3HAD160), EC 4.2.1.59
   R-3-hydroxypalmitoyl-[acyl-carrier protein] → H2O + trans-Hexadec-2-enoyl-[acyl-carrier protein]  (cytosol)

105. enoyl-[acyl-carrier-protein] reductase (NADH) (n-C16:0) (EAR160x), EC 1.3.1.9
   H+ + NADH + trans-Hexadec-2-enoyl-[acyl-carrier protein] → NAD+ + Palmitoyl-ACP (n-C16:0ACP)  (cytosol)

106. 3-oxoacyl-[acyl-carrier-protein] synthase (n-C18:0) (3OAS180), EC 2.3.1.41
   H+ + Malonyl-[acyl-carrier protein] + Palmitoyl-ACP (n-C16:0ACP) → 3-Oxooctadecanoyl-[acyl-carrier protein] + acyl carrier protein + CO2  (cytosol)
   Genes: UAB_RS0206565 and UAB_RS0206540

107. 3-oxoacyl-[acyl-carrier-protein] reductase (n-C18:0) (3OAR180), EC 1.1.1.100
   3-Oxooctadecanoyl-[acyl-carrier protein] + H+ + NADPH ⇌ (R)-3-Hydroxyoctadecanoyl-[acyl-carrier protein] + NADP+  (cytosol)
   Genes: UAB_RS0214180 or UAB_RS0206555 or UAB_RS0201080

108. 3-hydroxyacyl-[acyl-carrier-protein] dehydratase (n-C18:0) (3HAD180), EC 4.2.1.59
   (R)-3-Hydroxyoctadecanoyl-[acyl-carrier protein] → H2O + trans-octadec-2-enoyl-[acyl-carrier protein]  (cytosol)

109. enoyl-[acyl-carrier-protein] reductase (NADH) (n-C18:0) (EAR180x), EC 1.3.1.9
   H+ + NADH + trans-octadec-2-enoyl-[acyl-carrier protein] → NAD+ + Octadecanoyl-ACP (n-C18:0ACP)  (cytosol)